One subsystem of AGORA2 Staphylococcus aureus M0340, a genome-scale metabolic model of Staphylococcus aureus M0340, version 2.01: 5 reactions and 3 genes.

- H2O + Sucrose 6-phosphate -> D-Fructose + D-Glucose 6-phosphate in the cytosol. beta-fructofuranosidase (EC 3.2.1.26), no gene assigned.
- H2O + Maltose -> 2 D-glucose in the cytosol. Alpha-Glucosidase (EC 3.2.1.20), encoded by SYQ_RS15170.
- H2O + Maltose 6-phosphate -> D-Glucose 6-phosphate + D-glucose in the cytosol. maltose-6-phosphate hydrolase (EC 3.2.1.122), no gene assigned.
- Acetyl-CoA + Maltose <-> Acetyl-maltose + CoA in the cytosol. maltose O-acetyltransferase (EC 2.3.1.79), encoded by SYQ_RS06080.
- H2O + alpha,alpha-Trehalose 6-phosphate -> D-Glucose 6-phosphate + D-glucose in the cytosol. trehalose-6-phosphate hydrolase (EC 3.2.1.93), encoded by SYQ_RS09265.

Subsystem: Starch and sucrose metabolism